A KEGG organism pathway
Organism: Cutibacterium acnes 266 (Prokaryotes > Bacteria > Actinomycetota > Cutibacterium)
Projected from a reference pathway through KEGG orthologs, so not all of it need apply to this organism.

[Reaction sequence 1 (genes listed for only part of it)]
1. 5-(2-Hydroxyethyl)-4-methylthiazole => 4-Methyl-5-(2-phosphooxyethyl)thiazole. ATP + 5-(2-Hydroxyethyl)-4-methylthiazole <=> ADP + 4-Methyl-5-(2-phosphooxyethyl)thiazole (R04448, EC 2.7.1.50). Catalysed by hydroxyethylthiazole kinase: thiM (PAZ_c09220).
2. New starting compound: 4-Amino-5-hydroxymethyl-2-methylpyrimidine => 4-Amino-2-methyl-5-(phosphooxymethyl)pyrimidine. Reaction R03471. No gene is listed for this step.
3. 4-Amino-2-methyl-5-(phosphooxymethyl)pyrimidine => 4-Amino-5-hydroxymethyl-2-methylpyrimidine diphosphate. Reaction R04509. No gene is listed for this step.
4. 4-Amino-5-hydroxymethyl-2-methylpyrimidine diphosphate + 4-Methyl-5-(2-phosphooxyethyl)thiazole => Thiamin monophosphate. 4-Amino-5-hydroxymethyl-2-methylpyrimidine diphosphate + 4-Methyl-5-(2-phosphooxyethyl)thiazole <=> Diphosphate + Thiamin monophosphate (R03223, EC 2.5.1.3). Catalysed by thiamine-phosphate pyrophosphorylase: thiE1 (PAZ_c01210), thiE2 (PAZ_c09230).

[Further reactions]
- 1-Deoxy-D-xylulose 5-phosphate + Iminoglycine + Thiocarboxy-[sulfur-carrier protein] => 2-[(2R,5Z)-2-Carboxy-4-methylthiazol-5(2H)-ylidene]ethyl phosphate. 1-Deoxy-D-xylulose 5-phosphate + Iminoglycine + Thiocarboxy-[sulfur-carrier protein] <=> 2-[(2R,5Z)-2-Carboxy-4-methylthiazol-5(2H)-ylidene]ethyl phosphate + Sulfur-carrier protein + 2 H2O (R10247, EC 2.8.1.10). Catalysed by thiazole synthase: thiG (PAZ_c05450).
- 4-Amino-5-hydroxymethyl-2-methylpyrimidine diphosphate + 2-(2-Carboxy-4-methylthiazol-5-yl)ethyl phosphate => Thiamin monophosphate. 4-Amino-5-hydroxymethyl-2-methylpyrimidine diphosphate + 2-(2-Carboxy-4-methylthiazol-5-yl)ethyl phosphate <=> Thiamin monophosphate + Diphosphate + CO2 (R10712, EC 2.5.1.3). Catalysed by thiamine-phosphate pyrophosphorylase: thiE1, thiE2.
- Thiamin monophosphate => Thiamin diphosphate. ATP + Thiamin monophosphate <=> ADP + Thiamin diphosphate (R00617, EC 2.7.4.16). Catalysed by thiamine-monophosphate kinase: thiL (PAZ_c14260).
- Glycine => Iminoglycine. Glycine + Oxygen <=> Iminoglycine + Hydrogen peroxide (R07463, EC 1.4.3.19). Catalysed by glycine oxidase: thiO (PAZ_c05470).
- Thiamin monophosphate => Thiamine. Thiamin monophosphate + H2O <=> Thiamine + Orthophosphate (R02135, EC 3.1.3.100). Catalysed by ribosome biogenesis GTPase / thiamine phosphate phosphatase: rsgA (PAZ_c13210).
- Thiamin diphosphate => Thiamin monophosphate. Thiamin diphosphate + H2O <=> Thiamin monophosphate + Orthophosphate (R00615, EC 3.6.1.-). Catalysed by ribosome biogenesis GTPase / thiamine phosphate phosphatase: rsgA.
- Thiamin diphosphate => Thiamin triphosphate. Thiamin diphosphate + ADP <=> Thiamin triphosphate + AMP (R11319, EC 2.7.4.3). Catalysed by adenylate kinase: adk (PAZ_c19100).
- D-Glyceraldehyde 3-phosphate + Pyruvate => 1-Deoxy-D-xylulose 5-phosphate. Pyruvate + D-Glyceraldehyde 3-phosphate <=> 1-Deoxy-D-xylulose 5-phosphate + CO2 (R05636, EC 2.2.1.7). Catalysed by 1-deoxy-D-xylulose-5-phosphate synthase: dxs (PAZ_c11060).
- [Enzyme]-cysteine + L-Cysteine => [Enzyme]-S-sulfanylcysteine. [Enzyme]-cysteine + L-Cysteine <=> [Enzyme]-S-sulfanylcysteine + L-Alanine (R07460, EC 2.8.1.7). Catalysed by cysteine desulfurase: csd1 (PAZ_c11650).

This pathway is Thiamine metabolism - Cutibacterium acnes 266.
KEGG pathway paw00730
Class: Metabolism > Metabolism of cofactors and vitamins
